One subsystem of Yersinia_pestis_Pestoides_F_SEED_model (yw595/SEED), a genome-scale metabolic model of Yersinia pestis Pestoides F: 8 reactions and 4 genes.

1. Hexanoyl-CoA:acetyl-CoA C-acyltransferase, EC 2.3.1.16
   Acetyl-CoA + Hexanoyl-CoA <-> CoA + 3-Oxooctanoyl-CoA  (cytosol)
   Genes: (peg.2050) or (peg.3328)

2. Lauroyl-CoA:acetyl-CoA C-acyltransferase, EC 2.3.1.16
   Acetyl-CoA + Lauroyl-CoA <-> CoA + 3-Oxotetradecanoyl-CoA  (cytosol)
   Genes: (peg.2050) or (peg.3328)

3. Palmitate:CoA ligase (AMP-forming), EC 6.2.1.3
   ATP + CoA + H+ + Palmitate -> PPi + AMP + Palmitoyl-CoA  (cytosol)
   Genes: (peg.1158) or (peg.3059)

4. myristoyl-CoA:acetylCoA C-myristoyltransferase, EC 2.3.1.16
   Acetyl-CoA + Myristoyl-CoA <-> CoA + 3-Oxopalmitoyl-CoA  (cytosol)
   Genes: (peg.2050) or (peg.3328)

5. Acetyl-CoA:acetyl-CoA C-acetyltransferase, EC 2.3.1.9
   Acetyl-CoA + Butyryl-CoA <-> CoA + 3-Oxohexanoyl-CoA  (cytosol)
   Genes: (peg.2050) or (peg.3328)

6. Decanoyl-CoA:acetyl-CoA C-acyltransferase, EC 2.3.1.16
   Acetyl-CoA + Decanoyl-CoA <-> CoA + 3-Oxododecanoyl-CoA  (cytosol)
   Genes: (peg.2050) or (peg.3328)

7. Acetyl-CoA:acetyl-CoA C-acetyltransferase, EC 2.3.1.9
   2 Acetyl-CoA <-> CoA + Acetoacetyl-CoA  (cytosol)
   Genes: (peg.2050) or (peg.3328)

8. Octanoyl-CoA:acetyl-CoA C-acyltransferase, EC 2.3.1.16
   Acetyl-CoA + Octanoyl-CoA <-> CoA + 3-Oxodecanoyl-CoA  (cytosol)
   Genes: (peg.2050) or (peg.3328)

Genes: peg.2050, peg.3328, peg.1158, peg.3059

Subsystem: n-Phenylalkanoic acid degradation